Cardiolipin Biosynthesis CL(8:0/8:0/18:2(9Z,11Z)/23:0) (SMP0346036, PW351784)

Organism: Mus musculus
Category: Metabolite Pathway / Metabolic
Propagated by homology from PW290409

Summary
Cardiolipin (CL) is an important component of the inner mitochondrial membrane where it constitutes about 20% of the total lipid composition. It is essential for the optimal function of numerous enzymes that are involved in mitochondrial energy metabolism (Wikipedia). Cardiolipin biosynthesis occurs mainly in the mitochondria, but there also exists an alternative synthesis route for CDP-diacylglycerol that takes place in the endoplasmic reticulum. This second route may supplement this pathway. All membrane-localized enzymes are coloured dark green in the image. First, dihydroxyacetone phosphate (or glycerone phosphate) from glycolysis is used by the cytosolic enzyme glycerol-3-phosphate dehydrogenase [NAD(+)] to synthesize sn-glycerol 3-phosphate. Second, the mitochondrial outer membrane enzyme glycerol-3-phosphate acyltransferase esterifies an acyl-group to the sn-1 position of sn-glycerol 3-phosphate to form 1-acyl-sn-glycerol 3-phosphate (lysophosphatidic acid or LPA). Third, the enzyme 1-acyl-sn-glycerol-3-phosphate acyltransferase converts LPA into phosphatidic acid (PA or 1,2-diacyl-sn-glycerol 3-phosphate) by esterifying an acyl-group to the sn-2 position of the glycerol backbone. PA is then transferred to the inner mitochondrial membrane to continue cardiolipin synthesis. Fourth, magnesium-dependent phosphatidate cytidylyltransferase catalyzes the conversion of PA into CDP-diacylglycerol. Fifth, CDP-diacylglycerol--glycerol-3-phosphate 3-phosphatidyltransferase synthesizes phosphatidylglycerophosphate (PGP). Sixth, phosphatidylglycerophosphatase and protein-tyrosine phosphatase dephosphorylates PGP to form phosphatidylglycerol (PG). Last, cardiolipin synthase catalyzes the synthesis of cardiolipin by transferring a phosphatidyl group from a second CDP-diacylglycerol to PG. It requires a divalent metal cation cofactor.

Reactions among these elements
1. Dihydroxyacetone phosphate + NADH => Glycerol 3-phosphate + NAD; catalysed by Glycerol-3-phosphate dehydrogenase [NAD(+)], cytoplasmic (Gpd1)
2. Octanoyl-CoA + Glycerol 3-phosphate => Coenzyme A + LysoPA(8:0/0:0); catalysed by Glycerol-3-phosphate acyltransferase (Gpam)
3. LysoPA(8:0/0:0) + Octanoyl-CoA => Coenzyme A + PA(8:0/8:0); catalysed by 1-Acyl-sn-glycerol-3-phosphate acyltransferase epsilon

Proteins
Glycerol-3-phosphate dehydrogenase [NAD(+)], cytoplasmic (Gpd1, P13707); Glycerol-3-phosphate dehydrogenase [NAD(+)], cytoplasmic (Gpd1, Q5DTS5); 1-Acyl-sn-glycerol-3-phosphate acyltransferase epsilon (Agpat5, Q9D1E8); 1-acyl-sn-glycerol-3-phosphate acyltransferase epsilon (Agpat5, Q8CGN6); Phosphatidate cytidylyltransferase 2 (Cds2, Q99L43); Phosphatidate cytidylyltransferase 2 (Cds2, Q6NSU1); CDP-diacylglycerol--glycerol-3-phosphate 3-phosphatidyltransferase, mitochondrial (Pgs1, Q8BHF7); CDP-diacylglycerol--glycerol-3-phosphate 3-phosphatidyltransferase, mitochondrial (Pgs1, Q8R4R7); Phosphatidylglycerophosphatase and protein-tyrosine phosphatase 1 (Ptpmt1, Q66GT5); Phosphatidylglycerophosphatase and protein-tyrosine phosphatase 1 (Ptpmt1, Q9D622); Glycerol-3-phosphate acyltransferase; Cardiolipin synthase

Genes in the diagram
Gpam, Crls1

Metabolites
Coenzyme A; Cytidine monophosphate; Cytidine triphosphate; Dihydroxyacetone phosphate; Glycerol 3-phosphate; Hydrogen Ion; LysoPA(8:0/0:0); NAD; NADH; Octanoyl-CoA; PA(8:0/8:0); PG(16:0/16:0); Phosphate; Pyrophosphate; Water

References
PMID 3027100, PMID 3755721, PMID 3015943, PMID 1721057, PMID 16682971, PMID 16141072